Fatty acid biosynthesis in Dyella jiangningensis
Subsystem of KBase model GCF_000632805.1, a genome-scale metabolic model of Dyella jiangningensis. It holds 29 reactions and 34 genes.
The model file names no subsystems; reactions are grouped by the subsystem or pathway that their identifiers have in BiGG, VMH, KEGG or MetaCyc, so a group may be only a fragment of its pathway.

1. Butyryl-[acyl-carrier protein]:malonyl-CoA C-acyltransferase(decarboxylating, oxoacyl- and enoyl-reducing and thioester-hydrolysing), EC 1.3.1.10
   NADPH + 2 H+ + But-2-enoyl-[acyl-carrier protein] => NADP + Butyryl-ACP  (cytosol)
   Genes: CH75_RS20250

2. butyryl-[acyl-carrier protein]:malonyl-[acyl-carrier-protein] C-acyltransferase (decarboxylating), EC 2.3.1.179, 2.3.1.180, 2.3.1.41
   Butyryl-ACP + Malonyl-acyl-carrierprotein- => CO2 + 3-Oxohexanoyl-[acp] + ACP  (cytosol)
   Genes: (CH75_RS05150 and CH75_RS05170 and CH75_RS03530) or (CH75_RS23130 and CH75_RS00640)

3. (3R)-3-Hydroxyhexanoyl-[acyl-carrier-protein]:NADP+ oxidoreductase, EC 1.1.1.100, 2.3.1.85, 2.3.1.86
   NADP + D-3-Hydroxyhexanoyl-[acp] <=> NADPH + 3-Oxohexanoyl-[acp]  (cytosol)
   Genes: CH75_RS07835 and CH75_RS03250 and CH75_RS15185 and CH75_RS08990 and CH75_RS04565 and CH75_RS19410 and CH75_RS09470 and CH75_RS12590 and CH75_RS20050 and CH75_RS05500 and CH75_RS01755 and CH75_RS05530 and CH75_RS13140 and CH75_RS10845 and CH75_RS09115 and CH75_RS05160 and CH75_RS13110 and CH75_RS12385

4. [Acyl-carrier-protein] acetyltransferase
   CoA + H+ + hexadecanoyl-acp <=> Palmitoyl-CoA + ACP  (cytosol)
   Genes: CH75_RS10725 and CH75_RS05155

5. Malonyl-CoA:[acyl-carrier-protein] S-malonyltransferase, EC 2.3.1.39, 2.3.1.85, 2.3.1.86
   H+ + Malonyl-CoA + ACP <=> CoA + Malonyl-acyl-carrierprotein-  (cytosol)
   Genes: CH75_RS05155 and CH75_RS10725

6. hexanoyl-[acyl-carrier protein]:malonyl-[acyl-carrier-protein] C-acyltransferase (decarboxylating), EC 2.3.1.179, 2.3.1.180, 2.3.1.41
   H+ + Hexanoyl-ACP + Malonyl-acyl-carrierprotein- => CO2 + 3-oxooctanoyl-acp + ACP  (cytosol)
   Genes: (CH75_RS05150 and CH75_RS05170 and CH75_RS03530) or (CH75_RS23130 and CH75_RS00640)

7. (3R)-3-Hydroxyoctanoyl-[acyl-carrier-protein]:NADP+ oxidoreductase, EC 1.1.1.100, 2.3.1.85, 2.3.1.86
   NADP + (R)-3-Hydroxyoctanoyl-[acyl-carrier protein] <=> NADPH + H+ + 3-oxooctanoyl-acp  (cytosol)
   Genes: CH75_RS07835 and CH75_RS03250 and CH75_RS15185 and CH75_RS08990 and CH75_RS04565 and CH75_RS19410 and CH75_RS12590 and CH75_RS09470 and CH75_RS20050 and CH75_RS05500 and CH75_RS01755 and CH75_RS05530 and CH75_RS13140 and CH75_RS10845 and CH75_RS09115 and CH75_RS05160 and CH75_RS13110 and CH75_RS12385

8. acetyl-CoA:[acyl-carrier-protein] S-acetyltransferase, EC 2.3.1.179, 2.3.1.180, 2.3.1.38
   Acetyl-CoA + ACP <=> CoA + Acetyl-ACP  (cytosol)
   Genes: CH75_RS03530 and CH75_RS05150 and CH75_RS05170

9. Acyl-[acyl-carrier-protein]:malonyl-[acyl-carrier-protein] C-acyltransferase (decarboxylating), EC 2.3.1.179, 2.3.1.180, 2.3.1.41
   Malonyl-acyl-carrierprotein- + Acetyl-ACP => CO2 + Acetoacetyl-ACP + ACP  (cytosol)
   Genes: (CH75_RS03530 and CH75_RS05150 and CH75_RS05170) or (CH75_RS23130 and CH75_RS00640)

10. (3R)-3-Hydroxybutanoyl-[acyl-carrier protein]:NADP+ oxidoreductase, EC 1.1.1.100, 2.3.1.85, 2.3.1.86
   NADP + (R)-3-Hydroxybutanoyl-[acyl-carrier protein] <=> NADPH + Acetoacetyl-ACP  (cytosol)
   Genes: CH75_RS04565 and CH75_RS07835 and CH75_RS15185 and CH75_RS09470 and CH75_RS08990 and CH75_RS12590 and CH75_RS19410 and CH75_RS03250 and CH75_RS20050 and CH75_RS05500 and CH75_RS01755 and CH75_RS05530 and CH75_RS13140 and CH75_RS10845 and CH75_RS09115 and CH75_RS05160 and CH75_RS13110 and CH75_RS12385

11. fatty-acyl-ACP synthase (n-C14:0ACP), mitochondrial
   H2O + 2 NADP + CO2 + Myristoyl-ACP + ACP => 2 NADPH + 2 H+ + Dodecanoyl-ACP + Malonyl-acyl-carrierprotein-  (cytosol)

12. dodecanoyl-[acyl-carrier-protein]:malonyl-[acyl-carrier-protein] C-acyltransferase (decarboxylating), EC 2.3.1.179, 2.3.1.180, 2.3.1.41
   Dodecanoyl-ACP + Malonyl-acyl-carrierprotein- => CO2 + 3-oxotetradecanoyl-acp + ACP  (cytosol)
   Genes: (CH75_RS05150 and CH75_RS05170 and CH75_RS03530) or (CH75_RS23130 and CH75_RS00640)

13. (3R)-3-Hydroxytetradecanoyl-[acyl-carrier-protein]:NADP+ oxidoreductase, EC 1.1.1.100, 2.3.1.85, 2.3.1.86
   NADP + HMA <=> NADPH + 3-oxotetradecanoyl-acp  (cytosol)
   Genes: CH75_RS04565 and CH75_RS03250 and CH75_RS15185 and CH75_RS09470 and CH75_RS07835 and CH75_RS12590 and CH75_RS19410 and CH75_RS08990 and CH75_RS20050 and CH75_RS05500 and CH75_RS01755 and CH75_RS05530 and CH75_RS13140 and CH75_RS10845 and CH75_RS09115 and CH75_RS05160 and CH75_RS13110 and CH75_RS12385

14. Decanoyl-[acyl-carrier protein]:malonyl-[acyl-carrier-protein] C-acyltransferase (decarboxylating), EC 2.3.1.179, 2.3.1.180, 2.3.1.41
   Decanoyl-ACP + Malonyl-acyl-carrierprotein- => CO2 + 3-oxododecanoyl-acp + ACP  (cytosol)
   Genes: (CH75_RS05150 and CH75_RS05170 and CH75_RS03530) or (CH75_RS23130 and CH75_RS00640)

15. (3R)-3-Hydroxydodecanoyl-[acyl-carrier-protein]:NADP+ oxidoreductase, EC 1.1.1.100, 2.3.1.85, 2.3.1.86
   NADP + D-3-Hydroxydodecanoyl-[acp] <=> NADPH + 3-oxododecanoyl-acp  (cytosol)
   Genes: CH75_RS07835 and CH75_RS03250 and CH75_RS15185 and CH75_RS08990 and CH75_RS04565 and CH75_RS19410 and CH75_RS12590 and CH75_RS09470 and CH75_RS20050 and CH75_RS05500 and CH75_RS01755 and CH75_RS05530 and CH75_RS13140 and CH75_RS10845 and CH75_RS09115 and CH75_RS05160 and CH75_RS13110 and CH75_RS12385

16. Tetradecanoyl-[acyl-carrier protein]:malonyl-[acyl-carrier-protein] C-acyltransferase (decarboxylating), EC 2.3.1.179, 2.3.1.180, 2.3.1.41
   Myristoyl-ACP + Malonyl-acyl-carrierprotein- => CO2 + 3-oxohexadecanoyl-acp + ACP  (cytosol)
   Genes: (CH75_RS03530 and CH75_RS05150 and CH75_RS05170) or (CH75_RS23130 and CH75_RS00640)

17. (3R)-3-Hydroxypalmitoyl-[acyl-carrier-protein]:NADP+ oxidoreductase, EC 1.1.1.100, 2.3.1.85, 2.3.1.86
   NADP + R-3-hydroxypalmitoyl-acyl-carrierprotein- <=> NADPH + 3-oxohexadecanoyl-acp  (cytosol)
   Genes: CH75_RS04565 and CH75_RS03250 and CH75_RS08990 and CH75_RS09470 and CH75_RS07835 and CH75_RS12590 and CH75_RS19410 and CH75_RS15185 and CH75_RS20050 and CH75_RS05500 and CH75_RS01755 and CH75_RS05530 and CH75_RS13140 and CH75_RS10845 and CH75_RS09115 and CH75_RS05160 and CH75_RS13110 and CH75_RS12385

18. Octanoyl-[acyl-carrier protein]:malonyl-[acyl-carrier-protein] C-acyltransferase (decarboxylating), EC 2.3.1.179, 2.3.1.180, 2.3.1.41
   Octanoyl-ACP + Malonyl-acyl-carrierprotein- => CO2 + 3-oxodecanoyl-acp + ACP  (cytosol)
   Genes: (CH75_RS03530 and CH75_RS05150 and CH75_RS05170) or (CH75_RS23130 and CH75_RS00640)

19. (3R)-3-Hydroxydecanoyl-[acyl-carrier-protein]:NADP+ oxidoreductase, EC 1.1.1.100, 2.3.1.85, 2.3.1.86
   NADP + (R)-3-Hydroxydecanoyl-[acyl-carrier protein] <=> NADPH + H+ + 3-oxodecanoyl-acp  (cytosol)
   Genes: CH75_RS03250 and CH75_RS07835 and CH75_RS15185 and CH75_RS08990 and CH75_RS09470 and CH75_RS19410 and CH75_RS12590 and CH75_RS04565 and CH75_RS20050 and CH75_RS05500 and CH75_RS01755 and CH75_RS05530 and CH75_RS13140 and CH75_RS10845 and CH75_RS09115 and CH75_RS05160 and CH75_RS13110 and CH75_RS12385

20. biotin-carboxyl-carrier-protein:carbon-dioxide ligase (ADP-forming), EC 6.3.4.14
   ATP + H2CO3 + Holo-[carboxylase] <=> ADP + Phosphate + H+ + Carboxybiotin-carboxyl-carrier protein  (cytosol)
   Genes: CH75_RS21750 and CH75_RS21755 and CH75_RS16375

21. Tetradecanoyl-[acyl-carrier protein]:malonyl-CoA C-acyltransferase(decarboxylating, oxoacyl- and enoyl-reducing and thioester-hydrolysing), EC 1.3.1.10, 2.3.1.85
   NADPH + 2 H+ + (2E)-Tetradecenoyl-[acp] => NADP + Myristoyl-ACP  (cytosol)
   Genes: CH75_RS20250

22. Decanoyl-[acyl-carrier protein]:malonyl-CoA C-acyltransferase(decarboxylating, oxoacyl- and enoyl-reducing and thioester-hydrolysing), EC 1.3.1.10, 2.3.1.85
   NADPH + 2 H+ + (2E)-Decenoyl-[acp] => NADP + Decanoyl-ACP  (cytosol)
   Genes: CH75_RS20250

23. fatty-acid--CoA ligase (hexadecenoate), peroxisomal
   ATP + CoA + hexadecenoate => PPi + AMP + Hexadecenoyl-CoA  (cytosol)
   Genes: CH75_RS17925 and CH75_RS08640 and CH75_RS06640 and CH75_RS24230

24. Hexanoyl-[acyl-carrier protein]:oxoacyl- and enoyl-reducing and thioester-hydrolysing), EC 1.3.1.10, 1.3.1.39, 2.3.1.85
   NADPH + H+ + (2E)-Hexenoyl-[acp] => NADP + Hexanoyl-ACP  (cytosol)
   Genes: CH75_RS20250

25. Palmitate:CoA ligase (AMP-forming), EC 6.2.1.3
   ATP + CoA + Palmitate => PPi + AMP + H+ + Palmitoyl-CoA  (cytosol)
   Genes: CH75_RS17925 and CH75_RS08640 and CH75_RS06640 and CH75_RS24230

26. Hexadecanoyl-[acyl-carrier protein:malonyl-CoA C-acyltransferase(decarboxylating, oxoacyl- and enoyl-reducing and thioester-hydrolysing), EC 1.3.1.10, 2.3.1.85
   NADPH + H+ + (2E)-Hexadecenoyl-[acp] => NADP + hexadecanoyl-acp  (cytosol)
   Genes: CH75_RS20250

27. Acetyl-CoA:carbon-dioxide ligase (ADP-forming), EC 6.4.1.2
   ATP + Acetyl-CoA + H2CO3 <=> ADP + Phosphate + H+ + Malonyl-CoA  (cytosol)
   Genes: CH75_RS07820

28. Dodecanoyl-[acyl-carrier protein]: malonyl-CoA C-acyltransferase(decarboxylating, oxoacyl- and enoyl-reducing and thioester-hydrolysing), EC 1.3.1.10, 1.3.1.39, 2.3.1.85
   NADPH + 2 H+ + (2E)-Dodecenoyl-[acp] => NADP + Dodecanoyl-ACP  (cytosol)
   Genes: CH75_RS20250

29. Octanoyl-[acyl-carrier protein]:malonyl-CoA C-acyltransferase(decarboxylating, oxoacyl- and enoyl-reducing and thioester-hydrolysing), EC 1.3.1.10, 1.3.1.39, 2.3.1.85
   NADPH + H+ + (2E)-Octenoyl-[acp] => NADP + Octanoyl-ACP  (cytosol)
   Genes: CH75_RS20250